Propanoate metabolism in Clostridium botulinum CB11 1 1
Subsystem of AGORA2 Clostridium botulinum CB11 1 1, a genome-scale metabolic model of Clostridium botulinum CB11 1 1, version 2.01. It holds 9 reactions and 22 genes.

1. S Propane 1 2 diol dehydratase, EC 4.2.1.28
   (S)-propane-1,2-diol => H2O + Propanal  (cytosol)
   Genes: (H350_RS0100120 or WP_017825040.1) or (WP_003373696.1 or H350_RS0100110) or (WP_017825039.1 or H350_RS0100115)
   MetaNetX MNXR7633

2. 2-Hydroxybutyrate:NAD+ Oxidoreductase, EC 1.1.1.27
   2-Hydroxybutyrate + NAD+ <=> 2-Oxobutanoate + H+ + NADH  (cytosol)
   Genes: H350_RS0106970 or H350_RS0115150 or WP_003371613.1 or WP_003370097.1
   Rhea 36374; KEGG R01000; MetaNetX MNXR94796

3. 2-Oxobutanoate formate lyase, EC 2.3.1.54
   2-Oxobutanoate + CoA => Formate + Propanoyl-CoA  (cytosol)
   Genes: H350_RS0107055 or H350_RS0115170 or H350_RS0102805
   MetaNetX MNXR3938

4. Propanoyl-CoA:acetyl-CoA C-acyltransferase
   choloyl-CoA(4-) + Propanoyl-CoA <=> 3alpha,7alpha,12alpha-trihydroxy-24-oxo-5beta-cholestan-26-oyl-CoA(4-) + CoA  (cytosol)
   Genes: H350_RS0116075 or H350_RS0107220

5. Phosphate acetyltransferase, EC 2.3.1.8
   phosphate + Propanoyl-CoA => CoA + Propanoyl phosphate  (cytosol)
   Genes: WP_003374371.1 or H350_RS0110905
   MetaNetX MNXR4501

6. Propionate kinase, EC 2.7.2.1
   ADP + Propanoyl phosphate <=> ATP + Propionate  (cytosol)
   Genes: WP_012449621.1 or H350_RS0110900
   MetaNetX MNXR4375

7. S 2 Methyl 3 oxopropanoyl CoA pyruvate carboxyltransferase
   (S)-methylmalonyl-CoA(5-) + Pyruvate <=> Oxaloacetate + Propanoyl-CoA  (cytosol)
   Genes: H350_RS0107655 or WP_017825821.1
   MetaNetX MNXR84576

8. Malonyl CoA pyruvate carboxytransferase
   Malonyl-CoA + Pyruvate <=> Acetyl-CoA + Oxaloacetate  (cytosol)
   Genes: WP_017825821.1 or H350_RS0107655
   MetaNetX MNXR14578

9. ATP:branched-chain-fatty-acid 1-phosphotransferase
   ATP + H+ + Isobutyrate, 2-Methylpropanoate <=> 2-Methylpropanoyl phosphate + ADP  (cytosol)
   Genes: WP_012450428.1